One subsystem of 1249650.3 (emmamglass/Bacterial_Pathogens_GENRE_Database), a genome-scale metabolic model of Ehrlichia chaffeensis str. West Paces: 6 reactions and 3 genes.
The model file names no subsystems; reactions are grouped by the subsystem or pathway that their identifiers have in BiGG, VMH, KEGG or MetaCyc, so a group may be only a fragment of its pathway.
Identifiers like bph:Bphy_4909 are KEGG genes, often of other species, which seem to stand in for this genome's matching genes.

reaction | equation | compartment | EC | gene rule | PMID
CDP-4-dehydro-3,6-dideoxy-D-glucose:NAD+ 3-oxydoreductase | CDP-4-dehydro-3,6-dideoxy-D-glucose + H2O + NAD ⇌ CDP-4-dehydro-6-deoxy-D-glucose + NADH + H+ | cytosol | 1.17.1.1 | bph:Bphy_4909 | -
CDP-4-dehydro-3,6-dideoxy-D-glucose:NADP+ 3-oxydoreductase | H2O + NADP + CDP-4-dehydro-3,6-dideoxy-D-glucose ⇌ NADPH + H+ + CDP-4-dehydro-6-deoxy-D-glucose | cytosol | 1.17.1.1 | bph:Bphy_4909 | -
Glucosamine-1-Phosphate N-Acetyltransferase | D-Glucosamine1-phosphate + Acetyl-CoA → CoA + H+ + N-Acetyl-D-glucosamine1-phosphate | cytosol | 2.3.1.157 | cle:Clole_1100 | -
Udp-N-Acetylglucosamine Diphosphorylase | N-Acetyl-D-glucosamine1-phosphate + UTP ⇌ UDP-N-acetylglucosamine + PPi | cytosol | 2.7.7.23 | cle:Clole_1100 | -
[1,4-(N-Acetyl-beta-D-glucosaminyl)]n glycanohydrolase | H2O ⇌ N-Acetyl-D-glucosaminide | cytosol | 3.2.1.14 | roc:HF520_08005 | -
[1,4-(N-Acetyl-beta-D-glucosaminyl)]n glycanohydrolase | H2O → N-Acetyl-beta-D-glucosamine | cytosol | 3.2.1.14 | roc:HF520_08005 | -

Subsystem: Amino sugar and nucleotide sugar metabolism